alkane oxidation in Arabidopsis thaliana
Subsystem of ARA (lmarmiesse/TIMViz), a genome-scale metabolic model of Arabidopsis thaliana. It holds 6 reactions and 30 genes.

1. RXN-4443 (RXN_4443)
   -CH3 -> Long-Chain-Primary-Alcohols  (cytosol)

2. RXN-4444 (RXN_4444)
   oxygen + Long-Chain-Primary-Alcohols -> hydrogen peroxide + Fatty-Aldehydes  (cytosol)
   Genes: UGT72E2 or UGT72E3 or UGT72E1

3. RXN-4142 (RXN_4142), EC 1.2.1.3
   Fatty-Aldehydes + H2O + NAD+ -> H+ + NADH + Fatty-Acids  (cytosol)
   Genes: ALDH2B7 or ALDH2B4 or GQT-2347 or GQT-2880 or GQT-3016 or GQT-3319 or GQT-3359 or GQT-3371 or GQT-3407 or GQT-3458 or GQT-3502 or GQT-3503 or GQT-3627 or GQT-3653 or GQT-3665 or ALDH2C4 or ALDH3F1 or ALDH22A1 or ALDH3I1 or ALDH3H1 or ALDH7B4 or GQT-2498 or GQT-2410 or GQT-1342 or GQT-1341 or GQT-790 or ALDH2B7 or ALDH2B4 or GQT-2347 or GQT-2880 or GQT-3016 or GQT-3319 or GQT-3359 or GQT-3371 or GQT-3407 or GQT-3458 or GQT-3502 or GQT-3503 or GQT-3627 or GQT-3653 or GQT-3665 or ALDH2C4 or ALDH3F1 or ALDH22A1 or ALDH3I1 or ALDH3H1 or ALDH7B4 or GQT-2498 or GQT-2410 or GQT-1342 or GQT-1341 or GQT-790

4. RXN-4464 (RXN_4464)
   oxygen + 2 NADPH + Fatty-Acids -> H2O + a ω-hydroxy fatty acid + 2 NADP+  (cytosol)
   Genes: CYP704B1 or CYP704B1

5. RXN-4465 (RXN_4465)
   oxygen + a ω-hydroxy fatty acid -> hydrogen peroxide + an ω-oxo fatty acid  (cytosol)

6. RXN-4466 (RXN_4466)
   H2O + an ω-oxo fatty acid + NAD+ -> NADH + a dicarboxylic acid  (cytosol)

Genes: ALDH2B7, ALDH2B4, GQT-2347, GQT-2880, GQT-3016, GQT-3319, GQT-3359, GQT-3371, GQT-3407, GQT-3458, GQT-3502, GQT-3503, GQT-3627, GQT-3653, GQT-3665, ALDH2C4, ALDH3F1, ALDH22A1, ALDH3I1, ALDH3H1, ALDH7B4, GQT-2498, GQT-2410, GQT-1342, GQT-1341, GQT-790, UGT72E2, UGT72E3, UGT72E1, CYP704B1